Path2Models BMID000000142825: genome-scale metabolic model of Candidatus Portiera aleyrodidarum TV
Generated automatically from KEGG and MetaCyc with the SuBliMinaL Toolbox for the Path2Models project (PMID 24180668). The file also holds 285 placeholder transport steps without genes, one for each metabolite, which are not listed.

The model has 167 reactions, 519 metabolites and 101 genes. Metabolites by compartment: intracellular 247, extracellular 239, biomass 33.
The model assigns no subsystems; reactions are grouped by the KEGG pathway of their KEGG reaction, so a group may be only a fragment of its pathway. Arrows are two-way because the pipeline did not curate directions.

Subsystems (reactions, genes):
- Phenylalanine, tyrosine and tryptophan biosynthesis: 27, 16
- Aminoacyl-tRNA biosynthesis: 19, 21
- Valine, leucine and isoleucine biosynthesis: 17, 9
- Glycolysis / Gluconeogenesis: 12, 8
- Lysine biosynthesis: 12, 10
- Carotenoid biosynthesis: 12, 3
- Glycine, serine and threonine metabolism: 11, 10
- Citrate cycle (TCA cycle): 9, 7
- Pyrimidine metabolism: 8, 13
- Cysteine and methionine metabolism: 8, 4
- Pyruvate metabolism: 7, 8
- Purine metabolism: 7, 11
- Reactions with no subsystem: 7, 10
- Histidine metabolism: 6, 8
- Valine, leucine and isoleucine degradation: 4, 5
- Arginine and proline metabolism: 4, 4
- C5-Branched dibasic acid metabolism: 4, 5
- Phenylalanine metabolism: 4, 1
- Lipoic acid metabolism: 4, 2
- One carbon pool by folate: 4, 2
- Pentose phosphate pathway: 3, 3
- Alanine, aspartate and glutamate metabolism: 3, 4
- Pantothenate and CoA biosynthesis: 3, 4
- Butanoate metabolism: 3, 5
- Tyrosine metabolism: 3, 1
- Selenocompound metabolism: 3, 2
- Carbon fixation pathways in prokaryotes: 3, 6
- Galactose metabolism: 2, 1
- Starch and sucrose metabolism: 2, 1
- Amino sugar and nucleotide sugar metabolism: 2, 1
- Glutathione metabolism: 2, 2
- Lysine degradation: 2, 2
- Tropane, piperidine and pyridine alkaloid biosynthesis: 2, 1
- Isoquinoline alkaloid biosynthesis: 2, 1
- Porphyrin and chlorophyll metabolism: 2, 2
- Glycerophospholipid metabolism: 2, 1
- Benzoxazinoid biosynthesis: 1, 1
- Ubiquinone and other terpenoid-quinone biosynthesis: 1, 1
- Novobiocin biosynthesis: 1, 1
- Zeatin biosynthesis: 1, 1
- Methane metabolism: 1, 3
- Streptomycin biosynthesis: 1, 1
- Butirosin and neomycin biosynthesis: 1, 1

Biomass reaction BIOMASS_REACTION: glycine + L-tyrosine zwitterion + L-aspartate(1-) + L-lysinium(1+) + L-threonine zwitterion + L-isoleucine zwitterion + L-leucine zwitterion + L-valine zwitterion + L-argininium(1+) + L-asparagine zwitterion + glutamate(1-) + L-glutamine zwitterion + L-proline + L-histidine zwitterion + L-alanine zwitterion + L-serine + L-cysteine zwitterion + L-methionine zwitterion + L-phenylalanine + L-tryptophan zwitterion + AMP + GMP(3-) + CMP + UMP(2-) + dAMP + dGMP(2-) + dCMP(2-) + dTMP + glycogen + ATP => ADP + phosphate + biomass